Gut microbiome atlas model msp_0858: Reactions with no subsystem (part 2 of 2)
Organism: [Clostridium] sp. CAG:433 (metagenomic species pangenome msp_0858)
361 reactions.

181. murein L,D-carboxypeptidase (murein4p3p) (periplasm), EC 3.4.17.13
   H2O + two linked disacharide tetrapeptide and tripeptide murein units (uncrosslinked, middle of chain) ⇌ D-Alanine + two linked disacharide tripeptide murein units (uncrosslinked, middle of chain)  (cytosol)

182. murein D,D-endopeptidase (murein5px4p) (periplasm)
   H2O + two disacharide linked murein units, pentapeptide crosslinked tetrapeptide (A2pm->D-ala) (middle of chain) ⇌ two linked disacharide pentapeptide and tetrapeptide murein units (uncrosslinked, middle of chain)  (cytosol)

183. rxn04866, EC 1.1.1.271
   NADPH + H+ + GDP-4-keto-6-L-deoxygalactose → NADP + GDP-L-fucose  (cytosol)

184. GDP-L-fucose:beta-D-galactosyl-R 2-fucosyltransferase, EC 2.4.1.69
   GDP-L-fucose + beta-D-Galactosyl-R ⇌ GDP + alpha-L-Fucosyl-1,2-beta-D-galactosyl-R  (cytosol)

185. 5'-ribonucleotide phosphohydrolase, EC 3.1.3.5
   H2O + 5'-Ribonucleotide → Phosphate + H+ + Ribonucleoside  (cytosol)

186. FACOAL140(ISO), EC 6.2.1.3
   ATP + CoA + H+ + fa1 → PPi + AMP + fa1coa  (cytosol)

187. FACOAL150(anteiso), EC 6.2.1.3
   ATP + CoA + H+ + fa4 → PPi + AMP + fa4coa  (cytosol)

188. FACOAL150(ISO), EC 6.2.1.3
   ATP + CoA + H+ + fa3 → PPi + AMP + fa3coa  (cytosol)

189. FACOAL160(ISO), EC 6.2.1.3
   ATP + CoA + H+ + fa6 → PPi + AMP + fa6coa  (cytosol)

190. FACOAL170(anteiso), EC 6.2.1.3
   ATP + CoA + H+ + fa12 → PPi + AMP + fa12coa  (cytosol)

191. FACOAL170(ISO), EC 6.2.1.3
   ATP + CoA + H+ + fa11 → PPi + AMP + fa11coa  (cytosol)

192. Chloride:hydrogen-peroxide oxidoreductase, EC 1.11.1.10
   H2O2 + 2 Cl- + 2 RH ⇌ 2 H2O + 2 RCl  (cytosol)

193. chloride:hydrogen-peroxide oxidoreductase, EC 1.11.1.10
   H2O2 + Cl- + RH ⇌ 2 H2O + RCl  (cytosol)

194. Orthophosphoric-monoester phosphohydrolase (alkaline optimum), EC 3.1.3.1, 3.1.3.2
   H2O + Phosphate monoester → Phosphate + Alcohol + H+  (cytosol)

195. 2-Lysophosphatidylcholine acylhydrolase, EC 3.1.1.5
   2 H2O + Lecithin → 2 Carboxylic acid + 2 H+ + Glycerophosphocholine  (cytosol)

196. acyl-[acyl-carrier-protein]:NAD+ oxidoreductase, EC 1.3.1.9
   NADH + H+ + trans-2,3-Dehydroacyl-[acyl-carrier protein] → NAD + Acyl-[acyl-carrier protein]  (cytosol)

197. NADH:ubiquinone oxidoreductase, EC 1.6.5.3
   NADH + H+ + Q → NAD + QH2  (cytosol)

198. rxn06285, EC 2.1.1.72
   S-Adenosyl-L-methionine + DNA adenine → S-Adenosyl-homocysteine + H+ + DNA 6-methylaminopurine  (cytosol)

199. tRNA-uridine uracilmutase, EC 5.4.99.12
   tRNA uridine → tRNA pseudouridine  (cytosol)

200. alpha-L-fucoside fucohydrolase, EC 3.2.1.51
   H2O + alpha-L-Fucoside → Alcohol + L-Fucose  (cytosol)

201. ADP-D-ribosyl-[dinitrogen reductase] ADPribosylhydrolase, EC 3.2.2.24
   H2O + ADP-D-ribosyl-[dinitrogen reductase] ⇌ ADP-D-ribose + [Dinitrogen reductase]  (cytosol)

202. rxn06394, EC 3.2.1.18
   H2O + GM3 → Neu5Ac + LacCer  (cytosol)

203. tRNA-guanine:queuine tRNA-ribosyltransferase, EC 2.4.2.29
   Base Q + tRNA guanine → H+ + Guanine + tRNA queuine  (cytosol)

204. (S)-2-haloacid halidohydrolase, EC 3.8.1.2, 3.8.1.10
   H2O + (S)-2-Haloacid ⇌ 2 H+ + Halide + (R)-2-Hydroxyacid  (cytosol)

205. UDPglucose:poly(glycerol-phosphate) alpha-D-glucosyltransferase, EC 2.4.1.52
   UDP-glucose + (Glycerophosphate)n ⇌ UDP + alpha-D-Glucosylpoly(glycerol phosphate)  (cytosol)

206. S-(2-Hydroxyacyl)glutathione hydrolase, EC 3.1.2.6
   H2O + S-(2-Hydroxyacyl)glutathione → GSH + 2-Hydroxy carboxylate  (cytosol)

207. Aminoacyl-tRNA aminoacylhydrolase, EC 3.1.1.29
   H2O + N-Substituted aminoacyl-tRNA → H+ + tRNA + N-Substituted amino acid  (cytosol)

208. Digalactosyl-diacylglycerol galactohydrolase, EC 3.2.1.22
   H2O + DGDG → Galactose + MGDG  (cytosol)

209. UDP-N-acetyl-D-glucosamine:N-acetyl-D-glucosaminyl diphosphodolichol, EC 2.4.1.141
   UDP-N-acetylglucosamine + N-Acetyl-D-glucosaminyldiphosphodolichol ⇌ UDP + Chitobiosyldiphosphodolichol  (cytosol)

210. rxn06760, EC 3.2.1.18
   H2O + GD1a → Neu5Ac + GM1  (cytosol)

211. D-Galactosyl-N-acetyl-D-galactosaminyl-(N-acetylneuraminyl)-D-, EC 3.2.1.23
   H2O + GM1 → Galactose + GM2  (cytosol)

212. rxn06752, EC 3.2.1.18
   H2O + GM2 → Neu5Ac + GA2  (cytosol)

213. Formate acetyltransferase-glycine, EC 1.97.1.4
   S-Adenosyl-L-methionine + Dihydroflavodoxin + [Formate C-acetyltransferase]-glycine ⇌ L-Methionine + 5'-Deoxyadenosine + Flavodoxin semiquinone + [Formate C-acetyltransferase]-glycin-2-yl radical  (cytosol)

214. L-methionine:thioredoxin-disulfide S-oxidoreductase, EC 1.8.4.11, 1.8.4.13
   H2O + L-Methionine + trdox ⇌ trdrd + L-Methionine (S)-S-oxide  (cytosol)

215. APSPTi, EC 1.8.4.10
   APS + trdrd → AMP + Sulfite + trdox  (cytosol)

216. peptide-L-methionine:thioredoxin-disulfide S-oxidoreductase, EC 1.8.4.11
   H2O + trdox + Peptide-L-methionine ⇌ trdrd + Peptide-L-methionine (S)-S-oxide  (cytosol)

217. 2'-Deoxyribonucleoside triphosphate:oxydized-thioredoxin, EC 1.17.4.2
   Ribonucleoside triphosphate + trdrd → H2O + 2'-Deoxyribonucleoside triphosphate + trdox  (cytosol)

218. peptide-methionine:thioredoxin-disulfide S-oxidoreductase, EC 1.8.4.12
   H2O + trdox + Peptide-L-methionine ⇌ trdrd + Peptide-L-methionine (R)-S-oxide  (cytosol)

219. Cyanoglycoside glucohydrolase, EC 3.2.1.21
   H2O + Cyanoglycoside → D-Glucose + Cyanohydrin  (cytosol)

220. Formyl-L-methionyl peptide amidohydrolase, EC 3.5.1.88
   H2O + Formyl-L-methionyl peptide ⇌ Formate + H+ + Methionyl peptide  (cytosol)

221. rubredoxin:superoxide oxidoreductase, EC 1.15.1.2
   2 H+ + O2- + Reduced rubredoxin ⇌ H2O2 + Oxidized rubredoxin  (cytosol)

222. rxn07056, EC 3.5.1.1, 3.5.1.2, 3.5.1.3, 3.5.1.4, 3.5.1.5, 3.5.1.6, 3.5.1.12, 3.5.1.19, 3.5.1.20, 3.5.1.29, 3.5.1.30, 3.5.1.35, 3.5.1.38, 3.5.1.42, 3.5.1.43, 3.5.1.44
   H2O + Amide → NH3 + Carboxylic acid  (cytosol)

223. rxn07846, EC 4.6.1.-
   2 GTP ⇌ 2 PPi + cdiGMP  (cytosol)

224. 3-oxoacyl-[acyl-carrier-protein] reductase (n-C12:1), EC 1.1.1.100
   NADPH + H+ + 3-oxo-cis-dodec-5-enoyl-[acyl-carrier protein] → NADP + (R)-3-hydroxy-cis-dodec-5-enoyl-[acyl-carrier protein]  (cytosol)

225. 3-oxoacyl-[acyl-carrier-protein] reductase (n-C14:1), EC 1.1.1.100
   NADPH + H+ + 3-oxo-cis-myristol-7-eoyl-[acyl-carrier protein] → NADP + (R)-3-hydroxy-cis-myristol-7-eoyl-[acyl-carrier protein]  (cytosol)

226. 3-oxoacyl-[acyl-carrier-protein] reductase (n-C16:1), EC 1.1.1.100
   NADPH + H+ + 3-oxo-cis-palm-9-eoyl-[acyl-carrier protein] → NADP + (R)-3-hydroxy-cis-palm-9-eoyl-[acyl-carrier protein]  (cytosol)

227. 3-oxoacyl-[acyl-carrier-protein] reductase (n-C18:0), EC 1.1.1.100
   NADPH + H+ + 3-Oxooctadecanoyl-[acyl-carrier protein] → NADP + R-3-Hydroxyoctadecanoyl-acyl-carrierprotein-  (cytosol)

228. 3-oxoacyl-[acyl-carrier-protein] reductase (n-C18:1), EC 1.1.1.100
   NADPH + H+ + 3-oxo-cis-vacc-11-enoyl-[acyl-carrier protein] → NADP + (R)-3-hydroxy-cis-vacc-11-enoyl-[acyl-carrier protein]  (cytosol)

229. 3-oxoacyl-[acyl-carrier-protein] reductase (n-C4:0), EC 1.1.1.100
   NADPH + H+ + Acetoacetyl-ACP → NADP + (R)-3-Hydroxyacyl-[acyl-carrier protein]  (cytosol)

230. N-acetyl-D-galactosamine 1-phosphatase (periplasm), EC 3.1.3.10
   H2O + N-Acetyl-D-galactosamine 1-phosphate → Phosphate + H+ + N-Acetyl-D-chondrosamine  (cytosol)

231. N-acetyl-D-glucosamine 1-phosphatase (periplasm), EC 3.1.3.10
   H2O + N-Acetyl-D-glucosamine1-phosphate → Phosphate + H+ + N-Acetyl-D-glucosamine  (cytosol)

232. aminopeptidase (pro-gly), EC 3.4.11.2
   H2O + L-Prolinylglycine ⇌ Glycine + L-Proline  (cytosol)

233. thiazole phosphate synthesis (xylulose 5-phosphate), yeast-specific
   Glycine + H+ + L-Cysteine + D-Xylulose5-phosphate + O-Acetyl-L-homoserine → 3 H2O + CO2 + NH3 + Pyruvate + Acetate + GABA + 4-Methyl-5--2-phosphoethyl-thiazole  (cytosol)

234. diacylglycerol kinase (n-C12:0), EC 2.7.1.107
   ATP + 1,2-Diacyl-sn-glycerol didodecanoyl → ADP + 1,2-didodecanoyl-sn-glycerol 3-phosphate  (cytosol)

235. diacylglycerol kinase (n-C14:0), EC 2.7.1.107
   ATP + 1,2-Diacyl-sn-glycerol ditetradecanoyl → ADP + 1,2-ditetradecanoyl-sn-glycerol 3-phosphate  (cytosol)

236. diacylglycerol kinase (n-C14:1), EC 2.7.1.107
   ATP + 1,2-Diacyl-sn-glycerol ditetradec-7-enoyl → ADP + 1,2-ditetradec-7-enoyl-sn-glycerol 3-phosphate  (cytosol)

237. diacylglycerol kinase (n-C16:0), EC 2.7.1.107
   ATP + 1,2-Diacyl-sn-glycerol dihexadecanoyl → ADP + 1,2-dihexadecanoyl-sn-glycerol 3-phosphate  (cytosol)

238. diacylglycerol kinase (n-C16:1), EC 2.7.1.107
   ATP + 1,2-Diacyl-sn-glycerol dihexadec-9-enoyl → ADP + 1,2-dihexadec-9-enoyl-sn-glycerol 3-phosphate  (cytosol)

239. diacylglycerol kinase (n-C18:0), EC 2.7.1.107
   ATP + 1,2-Diacyl-sn-glycerol dioctadecanoyl → ADP + 1,2-dioctadecanoyl-sn-glycerol 3-phosphate  (cytosol)

240. diacylglycerol kinase (n-C18:1), EC 2.7.1.107
   ATP + 1,2-Diacyl-sn-glycerol dioctadec-11-enoyl → ADP + 1,2-dioctadec-11-enoyl-sn-glycerol 3-phosphate  (cytosol)

241. enoyl-[acyl-carrier-protein] reductase (NADH) (n-C12:1), EC 1.3.1.9
   NADH + H+ + trans-3-cis-5-dodecenoyl-[acyl-carrier protein] → NAD + cis-dodec-5-enoyl-[acyl-carrier protein]  (cytosol)

242. enoyl-[acyl-carrier-protein] reductase (NADH) (n-C14:1), EC 1.3.1.9
   NADH + H+ + trans-3-cis-7-myristoleoyl-[acyl-carrier protein] → NAD + Tetradecenoyl-ACP  (cytosol)

243. enoyl-[acyl-carrier-protein] reductase (NADH) (n-C16:1), EC 1.3.1.9
   NADH + H+ + trans-3-cis-9-palmitoleoyl-[acyl-carrier protein] → NAD + Hexadecenoyl-ACP  (cytosol)

244. enoyl-[acyl-carrier-protein] reductase (NADH) (n-C18:0), EC 1.3.1.9
   NADH + H+ + trans-octadec-2-enoyl-[acyl-carrier protein] → NAD + Octadecanoyl-ACP  (cytosol)

245. enoyl-[acyl-carrier-protein] reductase (NADH) (n-C18:1), EC 1.3.1.9
   NADH + H+ + trans-3-cis-11-vacceoyl-[acyl-carrier protein] → NAD + Octadecenoyl-ACP  (cytosol)

246. fatty-acid-CoA ligase (decanoate transport via vectoral Co-A coupling), EC 6.2.1.3
   ATP + CoA + H+ + Decanoate → PPi + AMP + Decanoyl-CoA  (cytosol)

247. fatty-acid-CoA ligase (hexanoate transport via vectoral Co-A coupling), EC 6.2.1.3
   ATP + CoA + H+ + Hexanoate → PPi + AMP + Hexanoyl-CoA  (cytosol)

248. fatty-acid-CoA ligase (octanoate transport via vectoral Co-A coupling), EC 6.2.1.3
   ATP + CoA + H+ + octanoate → PPi + AMP + Octanoyl-CoA  (cytosol)

249. D-galactose 1-phosphatase, EC 3.1.3.10
   H2O + D-Galactose 1-phosphate → Phosphate + H+ + Galactose  (cytosol)

250. Glycerophosphodiester phosphodiesterase (Glycerophosphoserine), EC 3.1.4.46
   H2O + Glycerophosphoserine → L-Serine + Glycerol-3-phosphate  (cytosol)

251. 3-hydroxyacyl-CoA dehydrogenase (3-oxooctadecanoyl-CoA), EC 1.1.1.35
   NAD + (S)-3-Hydroxyoctadecanoyl-CoA ⇌ NADH + H+ + 3-Oxostearoyl-CoA  (cytosol)

252. Lysophospholipase L1 (2-acylglycerophosphoethanolamine, n-C12:0) (periplasm), EC 3.1.1.5
   H2O + 1-Acyl-sn-glycero-3-phosphoethanolamine dodecanoyl → H+ + Glycerophosphoethanolamine + ddca  (cytosol)

253. Lysophospholipase L1 (2-acylglycerophosphoethanolamine, n-C14:0) (periplasm), EC 3.1.1.5
   H2O + 1-Acyl-sn-glycero-3-phosphoethanolamine tetradecanoyl → H+ + Glycerophosphoethanolamine + Myristic acid  (cytosol)

254. Lysophospholipase L1 (2-acylglycerophosphoethanolamine, n-C14:1) (periplasm), EC 3.1.1.5
   H2O + 1-Acyl-sn-glycero-3-phosphoethanolamine tetradec-7-enoyl → H+ + Glycerophosphoethanolamine + tetradecenoate  (cytosol)

255. Lysophospholipase L1 (2-acylglycerophosphoethanolamine, n-C16:0) (periplasm), EC 3.1.1.5
   H2O + 1-Acyl-sn-glycero-3-phosphoethanolamine hexadecanoyl → H+ + Palmitate + Glycerophosphoethanolamine  (cytosol)

256. Lysophospholipase L1 (2-acylglycerophosphoethanolamine, n-C16:1) (periplasm), EC 3.1.1.5
   H2O + 1-Acyl-sn-glycero-3-phosphoethanolamine hexadec-9-enoyl → H+ + Glycerophosphoethanolamine + hexadecenoate  (cytosol)

257. Lysophospholipase L1 (2-acylglycerophosphoethanolamine, n-C18:0) (periplasm), EC 3.1.1.5
   H2O + H+ + L-2-Lysophosphatidylethanolamine → Glycerophosphoethanolamine + ocdca  (cytosol)

258. Lysophospholipase L1 (2-acylglycerophosphoethanolamine, n-C18:1) (periplasm), EC 3.1.1.5
   H2O + L-2-Lysophosphatidylethanolamine → H+ + Glycerophosphoethanolamine + octadecenoate  (cytosol)

259. Lysophospholipase L1 (2-acylglycerophosphoglycerol, n-C12:0) (periplasm), EC 3.1.1.5
   H2O + 1-Acyl-sn-glycero-3-phosphoglycerol dodecanoyl → H+ + ddca + Glycerophosphoglycerol  (cytosol)

260. Glycerophosphodiester phosphodiesterase (Glycerophosphoglycerol), EC 3.1.4.46
   H2O + Glycerophosphoglycerol → Glycerol-3-phosphate + Glycerol  (cytosol)

261. Lysophospholipase L1 (2-acylglycerophosphoglycerol, n-C14:0) (periplasm), EC 3.1.1.5
   H2O + 1-Acyl-sn-glycero-3-phosphoglycerol tetradecanoyl → H+ + Glycerophosphoglycerol + Myristic acid  (cytosol)

262. Lysophospholipase L1 (2-acylglycerophosphoglycerol, n-C14:1) (periplasm), EC 3.1.1.5
   H2O + 1-Acyl-sn-glycero-3-phosphoglycerol tetradec-7-enoyl → H+ + Glycerophosphoglycerol + tetradecenoate  (cytosol)

263. Lysophospholipase L1 (2-acylglycerophosphoglycerol, n-C16:0) (periplasm), EC 3.1.1.5
   H2O + 1-Acyl-sn-glycero-3-phosphoglycerol hexadecanoyl → H+ + Palmitate + Glycerophosphoglycerol  (cytosol)

264. Lysophospholipase L1 (2-acylglycerophosphoglycerol, n-C16:1) (periplasm), EC 3.1.1.5
   H2O + 1-Acyl-sn-glycero-3-phosphoglycerol hexadec-9-enoyl → H+ + Glycerophosphoglycerol + hexadecenoate  (cytosol)

265. Lysophospholipase L1 (2-acylglycerophosphoglycerol, n-C18:0) (periplasm), EC 3.1.1.5
   H2O + 1-Acyl-sn-glycero-3-phosphoglycerol octadecanoyl → H+ + ocdca + Glycerophosphoglycerol  (cytosol)

266. Lysophospholipase L1 (2-acylglycerophosphoglycerol, n-C18:1) (periplasm), EC 3.1.1.5
   H2O + 1-Acyl-sn-glycero-3-phosphoglycerol octadec-11-enoyl → H+ + Glycerophosphoglycerol + octadecenoate  (cytosol)

267. Lysophospholipase L2 (2-acylglycerophosphotidate, n-C12:0), EC 3.1.1.5
   H2O + 2-dodecanoyl-sn-glycerol 3-phosphate → H+ + Glycerol-3-phosphate + ddca  (cytosol)

268. Lysophospholipase L2 (2-acylglycerophosphotidate, n-C14:0), EC 3.1.1.5
   H2O + 2-tetradecanoyl-sn-glycerol 3-phosphate → H+ + Glycerol-3-phosphate + Myristic acid  (cytosol)

269. Lysophospholipase L2 (2-acylglycerophosphotidate, n-C14:1), EC 3.1.1.5
   H2O + 2-tetradec-7-enoyl-sn-glycerol 3-phosphate → H+ + Glycerol-3-phosphate + tetradecenoate  (cytosol)

270. Lysophospholipase L2 (2-acylglycerophosphotidate, n-C16:0), EC 3.1.1.5
   H2O + 2-hexadecanoyl-sn-glycerol 3-phosphate → H+ + Glycerol-3-phosphate + Palmitate  (cytosol)

271. Lysophospholipase L2 (2-acylglycerophosphotidate, n-C16:1), EC 3.1.1.5
   H2O + 2-hexadec-9-enoyl-sn-glycerol 3-phosphate → H+ + Glycerol-3-phosphate + hexadecenoate  (cytosol)

272. Lysophospholipase L2 (2-acylglycerophosphotidate, n-C18:0), EC 3.1.1.5
   H2O + 2-octadecanoyl-sn-glycerol 3-phosphate → H+ + Glycerol-3-phosphate + ocdca  (cytosol)

273. Lysophospholipase L2 (2-acylglycerophosphotidate, n-C18:1), EC 3.1.1.5
   H2O + 2-octadec-11-enoyl-sn-glycerol 3-phosphate → H+ + Glycerol-3-phosphate + octadecenoate  (cytosol)

274. Lysophospholipase L2 (2-acylglycerophosphoethanolamine, n-C12:0), EC 3.1.1.5
   H2O + 2-Acyl-sn-glycero-3-phosphoethanolamine dodecanoyl → H+ + Glycerophosphoethanolamine + ddca  (cytosol)

275. Lysophospholipase L2 (2-acylglycerophosphoethanolamine, n-C14:0), EC 3.1.1.5
   H2O + 2-Acyl-sn-glycero-3-phosphoethanolamine tetradecanoyl → H+ + Glycerophosphoethanolamine + Myristic acid  (cytosol)

276. Lysophospholipase L2 (2-acylglycerophosphoethanolamine, n-C14:1), EC 3.1.1.5
   H2O + 2-Acyl-sn-glycero-3-phosphoethanolamine tetradec-7-enoyl → H+ + Glycerophosphoethanolamine + tetradecenoate  (cytosol)

277. Lysophospholipase L2 (2-acylglycerophosphoethanolamine, n-C16:0), EC 3.1.1.5
   H2O + 2-Acyl-sn-glycero-3-phosphoethanolamine (n-C16:0) → H+ + Palmitate + Glycerophosphoethanolamine  (cytosol)

278. Lysophospholipase L2 (2-acylglycerophosphoethanolamine, n-C16:1), EC 3.1.1.5
   H2O + 2-Acyl-sn-glycero-3-phosphoethanolamine hexadec-9-enoyl → H+ + Glycerophosphoethanolamine + hexadecenoate  (cytosol)

279. Lysophospholipase L2 (2-acylglycerophosphoethanolamine, n-C18:0), EC 3.1.1.5
   H2O + 2-Acyl-sn-glycero-3-phosphoethanolamine (n-C18:0) → H+ + Glycerophosphoethanolamine + ocdca  (cytosol)

280. Lysophospholipase L2 (2-acylglycerophosphoethanolamine, n-C18:1), EC 3.1.1.5
   H2O + 2-Acyl-sn-glycero-3-phosphoethanolamine octadec-11-enoyl → H+ + Glycerophosphoethanolamine + octadecenoate  (cytosol)

281. Lysophospholipase L2 (2-acylglycerophosphoglycerol, n-C12:0), EC 3.1.1.5
   H2O + 2-Acyl-sn-glycero-3-phosphoglycerol dodecanoyl → H+ + ddca + Glycerophosphoglycerol  (cytosol)

282. Lysophospholipase L2 (2-acylglycerophosphoglycerol, n-C14:0), EC 3.1.1.5
   H2O + 2-Acyl-sn-glycero-3-phosphoglycerol tetradecanoyl → H+ + Glycerophosphoglycerol + Myristic acid  (cytosol)

283. Lysophospholipase L2 (2-acylglycerophosphoglycerol, n-C14:1), EC 3.1.1.5
   H2O + 2-Acyl-sn-glycero-3-phosphoglycerol tetradec-7-enoyl → H+ + Glycerophosphoglycerol + tetradecenoate  (cytosol)

284. Lysophospholipase L2 (2-acylglycerophosphoglycerol, n-C16:0), EC 3.1.1.5
   H2O + 2-Acyl-sn-glycero-3-phosphoglycerol hexadecanoyl → H+ + Palmitate + Glycerophosphoglycerol  (cytosol)

285. Lysophospholipase L2 (2-acylglycerophosphoglycerol, n-C16:1), EC 3.1.1.5
   H2O + 2-Acyl-sn-glycero-3-phosphoglycerol hexadec-9-enoyl → H+ + Glycerophosphoglycerol + hexadecenoate  (cytosol)

286. Lysophospholipase L2 (2-acylglycerophosphoglycerol, n-C18:0), EC 3.1.1.5
   H2O + 2-Acyl-sn-glycero-3-phosphoglycerol octadecanoyl → H+ + ocdca + Glycerophosphoglycerol  (cytosol)

287. Lysophospholipase L2 (2-acylglycerophosphoglycerol, n-C18:1), EC 3.1.1.5
   H2O + 2-Acyl-sn-glycero-3-phosphoglycerol octadec-11-enoyl → H+ + Glycerophosphoglycerol + octadecenoate  (cytosol)

288. Lysyl-tRNA synthetase, EC 6.1.1.6
   ATP + L-Lysine + H+ + tRNA(Lys) → PPi + AMP + L-Lysine-tRNA (Lys)  (cytosol)

289. murein L,D-carboxypeptidase (murein5px4p) (periplasm), EC 3.4.17.13
   H2O + two disacharide linked murein units, pentapeptide crosslinked tetrapeptide (A2pm->D-ala) (middle of chain) ⇌ Ala-Ala + two disacharide linked murein units, tripeptide crosslinked tetrapeptide (A2pm->D-ala) (middle of chain)  (cytosol)

290. murein L,D-carboxypeptidase (murein5p5p) (periplasm), EC 3.4.17.13
   H2O + two linked disacharide pentapeptide murein units (uncrosslinked, middle of chain) ⇌ Ala-Ala + two linked disacharide pentapeptide and tripeptide murein units (uncrosslinked, middle of chain)  (cytosol)

291. murein L,D-carboxypeptidase (murein5px3p) (periplasm), EC 3.4.17.13
   H2O + two disacharide linked murein units, pentapeptide corsslinked tripeptide (A2pm->A2pm) (middle of chain) ⇌ Ala-Ala + two disacharide linked murein units, tripeptide crosslinked tripeptide (A2pm->A2pm) (middle of chain)  (cytosol)

292. 5'-nucleotidase (dIMP), EC 3.1.3.5
   H2O + dIMP → Phosphate + H+ + Deoxyinosine  (cytosol)

293. phosphoadenylyl-sulfate reductase (glutaredoxin), EC 1.8.4.8
   3-phosphoadenylylsulfate + glutaredoxin (reduced) → Adenosine 3-5-bisphosphate + Sulfite + glutaredoxin (oxidized)  (cytosol)

294. Adenosine 3',5'-bisphosphate 3'(2')-phosphohydrolase, EC 3.1.3.7
   H2O + Adenosine 3-5-bisphosphate → Phosphate + AMP + H+  (cytosol)

295. glycogen synthase (UDPGlc), EC 2.4.1.11
   UDP-glucose + glycogen(n-1) ⇌ UDP + Glycogen  (cytosol)

296. 1,4-alpha-glucan branching enzyme (glycogen -> bglycogen), EC 2.4.1.18
   Glycogen ⇌ branching glycogen  (cytosol)

297. 1,4-alpha-glucan branching enzyme, EC 2.4.1.18
   Amylose ⇌ Glycogen  (cytosol)

298. fatty-acid--CoA ligase (n-C26:0), peroxisomal, EC 6.2.1.3
   ATP + CoA + H+ + hexacosanoate → PPi + AMP + Hexacosanoyl-CoA  (cytosol)

299. fatty-acid--CoA ligase (n-C24:0), peroxisomal, EC 6.2.1.3
   ATP + CoA + H+ + tetracosanoate → PPi + AMP + Lignoceroyl-CoA  (cytosol)

300. fatty-acid--CoA ligase (octadecynoate), EC 6.2.1.3
   ATP + CoA + H+ + octadecynoate → PPi + AMP + Octadecynoyl-CoA  (cytosol)

301. 3-hydroxyacyl-CoA dehydrogenase (3-oxohexacosyl-CoA), peroxisomal, EC 1.1.1.35
   NADH + H+ + 3-Oxohexacosyl-CoA → NAD + (S)-3-Hydroxyhexacosyl-CoA  (cytosol)

302. 4-amino-5-hydroxymethyl-2-methylpyrimidine synthetase
   AIR → Phosphate + Glycolaldehyde + Toxopyrimidine  (cytosol)

303. cytosine 5-methyltransferase, EC 2.1.1.37
   S-Adenosyl-L-methionine + Cytosine → S-Adenosyl-homocysteine + H+ + 5-Methylcytosine  (cytosol)

304. alpha-N-arabinofuranosidase, EC 3.2.1.55
   2 H2O + Arabinan ⇌ 3 L-Arabinose  (cytosol)

305. fatty-acid--CoA ligase (Iso-C16:1), EC 6.2.1.3
   ATP + CoA + Fatty acid (Iso-C16:1) → PPi + AMP + Iso-C16:1 CoA  (cytosol)

306. fatty-acid--CoA ligase (anteiso-C17:1), EC 6.2.1.3
   ATP + CoA + Fatty acid (Anteiso-C17:1) → PPi + AMP + Anteiso-C17:1 CoA  (cytosol)

307. fatty-acid--CoA ligase (Iso-C17:1), EC 6.2.1.3
   ATP + CoA + Fatty acid (Iso-C17:1) → PPi + AMP + Iso-C17:1 CoA  (cytosol)

308. dCMP deaminase (CMP), EC 3.5.4.12
   H2O + CMP + H+ → NH3 + UMP  (cytosol)

309. UDPMurAc(oyl-L-Ala-D-gamma-Glu-L-Lys-D-Ala-D-Ala):undecaprenyl-, EC 2.7.8.13
   Undecaprenylphosphate + UDP-N-acetylmuramoyl-L-alanyl-D-glutamyl-L-lysyl-D-alanyl-D-alanine ⇌ UMP + N-acetylmuramoyl-L-alanyl-D-glutamyl-L-lysyl-D-alanyl-D-alanine-diphosphoundecaprenol  (cytosol)

310. UDP-N-acetylglucosamine-N-acetylmuramyl-(pentapeptide)pyrophosphoryl-undecaprenol N-acetylglucosamine transferase, EC 2.4.1.227
   UDP-N-acetylglucosamine + N-acetylmuramoyl-L-alanyl-D-glutamyl-L-lysyl-D-alanyl-D-alanine-diphosphoundecaprenol ⇌ UDP + Undecaprenyl-diphospho-N-acetylmuramoyl-(N-acetylglucosamine)-L-alanyl-D-glutamyl-L-lysyl-D-alanyl-D-alanine  (cytosol)

311. NAD kinase (GTP), EC 2.7.1.23
   NAD + GTP → NADP + GDP  (cytosol)

312. NAD kinase (dGTP), EC 2.7.1.23
   NAD + dGTP → NADP + dGDP  (cytosol)

313. NAD kinase (dTTP), EC 2.7.1.23
   NAD + TTP → NADP + dTDP  (cytosol)

314. CDP-glycerol:poly(glycerophosphate) glycerophosphotransferase, EC 2.7.8.12
   45 CDPglycerol + N-Acetyl-beta-D-mannosaminyl-1,4-N-acetyl-D- glucosaminyldiphosphoundecaprenol → 45 CMP + Prenol-45n teichoic acid  (cytosol)

315. Poly(glycerol-phosphate) alpha-glucosyltransferase, EC 2.4.1.52
   45 UDP-glucose + Prenol-45n teichoic acid → 45 UDP + Prenol-45n teichoic acid-glucose substituted  (cytosol)

316. Teichoic acid (unsubstituted) export, EC 3.6.3.40
   Prenol-45n teichoic acid + Peptidoglycan polymer (n-1 subunits) → Undecaprenylphosphate + glycerol teichoic acid (n=45), linked, unsubstituted  (cytosol)

317. Teichoic acid (D-alanine substituted) export, EC 3.6.3.40
   Prenol-45n teichoic acid-alanine substituted + Peptidoglycan polymer (n-1 subunits) → Undecaprenylphosphate + glycerol teichoic acid (n=45), linked, D-ala substituted  (cytosol)

318. isoheptadecanoyl-Diacylglycerol kinase, EC 2.7.1.107
   ATP + 1,2-Diisoheptadecanoyl-sn-glycerol → ADP + 1,2-diisoheptadecanoyl-sn-glycerol 3-phosphate  (cytosol)

319. anteisoheptadecanoyl-Diacylglycerol kinase, EC 2.7.1.107
   ATP + 1,2-Dianteisoheptadecanoyl-sn-glycerol → ADP + 1,2-dianteisoheptadecanoyl-sn-glycerol 3-phosphate  (cytosol)

320. isotetradecanoyl-Diacylglycerol kinase, EC 2.7.1.107
   ATP + 1,2-Diisotetradecanoyl-sn-glycerol → ADP + 1,2-diisotetradecanoyl-sn-glycerol 3-phosphate  (cytosol)

321. isopentadecanoyl-Diacylglycerol kinase, EC 2.7.1.107
   ATP + 1,2-Diisopentadecanoyl-sn-glycerol → ADP + 1,2-diisopentadecanoyl-sn-glycerol 3-phosphate  (cytosol)

322. anteisopentadecanoyl-Diacylglycerol kinase, EC 2.7.1.107
   ATP + 1,2-Dianteisopentadecanoyl-sn-glycerol → ADP + 1,2-dianteisopentadecanoyl-sn-glycerol 3-phosphate  (cytosol)

323. isohexadecanoyl-Diacylglycerol kinase, EC 2.7.1.107
   ATP + 1,2-Diisohexadecanoyl-sn-glycerol → ADP + 1,2-diisohexadecanoyl-sn-glycerol 3-phosphate  (cytosol)

324. palmitoyl-lipoteichoic acid synthesis (n=24), linked, unsubstituted, EC 2.7.8.12
   24 CDPglycerol + Diglucosyl-1,2 dipalmitoylglycerol → 24 CMP + Palmitoyllipoteichoic acid (n=24), linked, unsubstituted  (cytosol)

325. palmitoyl-lipoteichoic acid synthesis (n=24), linked, glucose substituted, EC 2.4.1.52
   24 UDP-glucose + Palmitoyllipoteichoic acid (n=24), linked, unsubstituted → 24 UDP + Palmitoyllipoteichoic acid (n=24), linked, glucose substituted  (cytosol)

326. myristoyl-lipoteichoic acid synthesis (n=24), linked, unsubstituted, EC 2.7.8.12
   24 CDPglycerol + Diglucosyl-1,2 dimyristoylglycerol → 24 CMP + Myristoyllipoteichoic acid (n=24), linked, unsubstituted  (cytosol)

327. myristoyl-lipoteichoic acid synthesis (n=24), linked, glucose substituted, EC 2.4.1.52
   24 UDP-glucose + Myristoyllipoteichoic acid (n=24), linked, unsubstituted → 24 UDP + Myristoyllipoteichoic acid (n=24), linked, glucose substituted  (cytosol)

328. stearoyl-lipoteichoic acid synthesis (n=24), linked, unsubstituted, EC 2.7.8.12
   24 CDPglycerol + Diglucosyl-1,2 distearoylglycerol → 24 CMP + Stearoyllipoteichoic acid (n=24), linked, unsubstituted  (cytosol)

329. stearoyl-lipoteichoic acid synthesis (n=24), linked, glucose substituted, EC 2.4.1.52
   24 UDP-glucose + Stearoyllipoteichoic acid (n=24), linked, unsubstituted → 24 UDP + Stearoyllipoteichoic acid (n=24), linked, glucose substituted  (cytosol)

330. isoheptadecanoyl-lipoteichoic acid synthesis (n=24), linked, unsubstituted, EC 2.7.8.12
   24 CDPglycerol + Diglucosyl-1,2 diisoheptadecanoylglycerol → 24 CMP + Isoheptadecanoyllipoteichoic acid (n=24), linked, unsubstituted  (cytosol)

331. isoheptadecanoyl-lipoteichoic acid synthesis (n=24), linked, glucose substituted, EC 2.4.1.52
   24 UDP-glucose + Isoheptadecanoyllipoteichoic acid (n=24), linked, unsubstituted → 24 UDP + Isoheptadecanoyllipoteichoic acid (n=24), linked, glucose substituted  (cytosol)

332. anteisoheptadecanoyl-lipoteichoic acid synthesis (n=24), linked, unsubstituted, EC 2.7.8.12
   24 CDPglycerol + Diglucosyl-1,2 dianteisoheptadecanoylglycerol → 24 CMP + Anteisoheptadecanoyllipoteichoic acid (n=24), linked, unsubstituted  (cytosol)

333. anteisoheptadecanoyl-lipoteichoic acid synthesis (n=24), linked, glucose substituted, EC 2.4.1.52
   24 UDP-glucose + Anteisoheptadecanoyllipoteichoic acid (n=24), linked, unsubstituted → 24 UDP + Anteisoheptadecanoyllipoteichoic acid (n=24), linked, glucose substituted  (cytosol)

334. isotetradecanoyl-lipoteichoic acid synthesis (n=24), linked, unsubstituted, EC 2.7.8.12
   24 CDPglycerol + Diglucosyl-1,2 diisotetradecanoylglycerol → 24 CMP + Isotetradecanoyllipoteichoic acid (n=24), linked, unsubstituted  (cytosol)

335. isotetradecanoyl-lipoteichoic acid synthesis (n=24), linked, glucose substituted, EC 2.4.1.52
   24 UDP-glucose + Isotetradecanoyllipoteichoic acid (n=24), linked, unsubstituted → 24 UDP + Isotetradecanoyllipoteichoic acid (n=24), linked, glucose substituted  (cytosol)

336. isopentadecanoyl-lipoteichoic acid synthesis (n=24), linked, unsubstituted, EC 2.7.8.12
   24 CDPglycerol + Diglucosyl-1,2 diisopentadecanoylglycerol → 24 CMP + Isopentadecanoyllipoteichoic acid (n=24), linked, unsubstituted  (cytosol)

337. isopentadecanoyl-lipoteichoic acid synthesis (n=24), linked, glucose substituted, EC 2.4.1.52
   24 UDP-glucose + Isopentadecanoyllipoteichoic acid (n=24), linked, unsubstituted → 24 UDP + Isopentadecanoyllipoteichoic acid (n=24), linked, glucose substituted  (cytosol)

338. anteisopentadecanoyl-lipoteichoic acid synthesis (n=24), linked, unsubstituted, EC 2.7.8.12
   24 CDPglycerol + Diglucosyl-1,2 dianteisopentadecanoylglycerol → 24 CMP + Anteisopentadecanoyllipoteichoic acid (n=24), linked, unsubstituted  (cytosol)

339. anteisopentadecanoyl-lipoteichoic acid synthesis (n=24), linked, glucose substituted, EC 2.4.1.52
   24 UDP-glucose + Anteisopentadecanoyllipoteichoic acid (n=24), linked, unsubstituted → 24 UDP + Anteisopentadecanoyllipoteichoic acid (n=24), linked, glucose substituted  (cytosol)

340. isohexadecanoyl-lipoteichoic acid synthesis (n=24), linked, unsubstituted, EC 2.7.8.12
   24 CDPglycerol + Diglucosyl-1,2 diisohexadecanoylglycerol → 24 CMP + Isohexadecanoyllipoteichoic acid (n=24), linked, unsubstituted  (cytosol)

341. isohexadecanoyl-lipoteichoic acid synthesis (n=24), linked, glucose substituted, EC 2.4.1.52
   24 UDP-glucose + Isohexadecanoyllipoteichoic acid (n=24), linked, unsubstituted → 24 UDP + Isohexadecanoyllipoteichoic acid (n=24), linked, glucose substituted  (cytosol)

342. fatty-acid--CoA ligase (Iso-C14:0), EC 6.2.1.3
   ATP + CoA + H+ + fa1 → PPi + AMP + Iso-C14:0 CoA  (cytosol)

343. fatty-acid--CoA ligase (anteiso-C15:0), EC 6.2.1.3
   ATP + CoA + H+ + fa4 → PPi + AMP + Anteiso-C15:0 CoA  (cytosol)

344. fatty-acid--CoA ligase (Iso-C15:0), EC 6.2.1.3
   ATP + CoA + H+ + fa3 → PPi + AMP + Iso-C15:0 CoA  (cytosol)

345. fatty-acid--CoA ligase (Iso-C16:0), EC 6.2.1.3
   ATP + CoA + H+ + fa6 → PPi + AMP + Iso-C16:0 CoA  (cytosol)

346. fatty-acid--CoA ligase (anteiso-C17:0), EC 6.2.1.3
   ATP + CoA + H+ + fa12 → PPi + AMP + Anteiso-C17:0 CoA  (cytosol)

347. fatty-acid--CoA ligase (Iso-C17:0), EC 6.2.1.3
   ATP + CoA + H+ + fa11 → PPi + AMP + Iso-C17:0 CoA  (cytosol)

348. S-Adenosyl-L-methionine:tRNA (guanine-N1-)-methyltransferase, EC 2.1.1.31
   S-Adenosyl-L-methionine + tRNA guanine → S-Adenosyl-homocysteine + H+ + tRNA containing N1-methylguanine  (cytosol)

349. S-Adenosyl-L-methionine:tRNA (guanine-N7-)-methyltransferase, EC 2.1.1.33
   S-Adenosyl-L-methionine + tRNA guanine → S-Adenosyl-homocysteine + tRNA containing N7-methylguanine  (cytosol)

350. rxn11599, EC 3.5.2.6
   H2O + Penicillin G → H+ + Benzylpenicilloic acid  (cytosol)

351. ferrochelatase
   Fe2+ + Protoporphyrin ⇌ Heme + 2 H+  (cytosol)

352. Gly-Cys aminopeptidase, EC 3.4.11.2
   H2O + Gly-Cys → Glycine + L-Cysteine  (cytosol)

353. Gly-Leu aminopeptidase, EC 3.4.11.2
   H2O + Gly-Leu → Glycine + L-Leucine  (cytosol)

354. Gly-Phe aminopeptidase, EC 3.4.11.2
   H2O + Gly-Phe → Glycine + L-Phenylalanine  (cytosol)

355. Gly-Try aminopeptidase, EC 3.4.11.2
   H2O + Gly-Tyr → Glycine + L-Tyrosine  (cytosol)

356. 3-Hydroxybutyryl-CoA-hydratase
   H2O + Crotonyl-CoA ⇌ 3-Hydroxybutyryl-CoA  (cytosol)

357. 3-Hydroxybutyryl-CoA-reductase
   NAD + 3-Hydroxybutyryl-CoA ⇌ NADH + H+ + Acetoacetyl-CoA  (cytosol)

358. Peptidoglycan subunit synthesis
   2 Undecaprenyl-diphospho-N-acetylmuramoyl--N-acetylglucosamine-L-ala-D-glu-meso-2-6-diaminopimeloyl-D-ala-D-ala → 2 H+ + 2 Bactoprenyl diphosphate + two linked disacharide pentapeptide murein units (uncrosslinked, middle of chain)  (cytosol)

359. [enzyme]-S-sulfanylcysteine:tRNA-uridine sulfurtransferase(ATP-hydrolysing), EC 2.8.1.4
   ATP + tRNA uridine + C15812 ⇌ PPi + AMP + C15811 + tRNA containing s2U  (cytosol)

360. ATP:[protein]-L-tyrosine O-phosphotransferase (receptor-type), EC 2.7.10.1, 2.7.10.2, 2.7.12.1, 2.7.12.2
   ATP + Protein tyrosine → ADP + Protein tyrosine phosphate  (cytosol)

361. Protein-tyrosine-phosphate phosphohydrolase, EC 3.1.3.48
   H2O + Protein tyrosine phosphate → Phosphate + H+ + Protein tyrosine  (cytosol)